KpSC_pan_metabolic_model_v2 (lazzarigioele/paper_gempipe): Aminobenzoate degradation
Organism: Klebsiella pneumoniae subsp. pneumoniae MGH 78578
8 reactions and 19 genes.
The model file names no subsystems; reactions are grouped by the subsystem or pathway that their identifiers have in BiGG, VMH, KEGG or MetaCyc, so a group may be only a fragment of its pathway.

1. 4-Hydroxybenzoylformate carboxy-lyase
   4-Hydroxyphenylglyoxylate → 4-Hydroxybenzaldehyde + CO2  (cytosol)
   Genes: 16852_1_18_00212 or K_variicola_variicola_F2R9T_01295

2. 4-hydroxybenzoate carboxy-lyase (phenol-forming)
   CO2 + Phenol → 4-Hydroxybenzoate + H+  (cytosol)
   Genes: Klebsiella_pneumoniae_kppr1.contigset_01001 or ubiX [KPN_02701] or 16703_7_12_04900

3. Benzoylformate carboxy-lyase
   Benzoylformate ⇌ Benzaldehyde + CO2  (cytosol)
   Genes: 16852_1_18_00212 or K_variicola_variicola_F2R9T_01295

4. Benzoyl phosphate phosphohydrolase
   Benzoyl phosphate + H2O → Benzoate + 3 H+ + Phosphate  (cytosol)
   Genes: KPN_01004

5. Benzamide hydro-lyase
   Benzonitrile + H2O → Benzamide  (cytosol)
   Genes: Klebsiella_variicola_KSB2_3A_02578 and Klebsiella_variicola_KSB2_3A_02579

6. Acylamide aminohydrolase
   Benzamide + H2O → Benzoate + Ammonium  (cytosol)
   Genes: Klebsiella_pneumoniae_INF201_05003 or K_variicola_variicola_At-22_03211 or K_quasi_simil_SB610_05358 or 16852_1_32_05312 or KPN_01770 or Klebsiella_variicola_KSB1_9F_02671 or Klebsiella_pneumoniae_INF341_01716

7. Nitrile aminohydrolase
   Benzonitrile + 2 H2O → Benzoate + Ammonium  (cytosol)
   Genes: K_variicola_variicola_F2R9T_03207 or Klebsiella_pneumoniae_INF334_05063

8. (S)-mandelate dehydrogenase
   (S)-4-Hydroxymandelate + NAD+ → 4-Hydroxyphenylglyoxylate + H+ + NADH  (cytosol)
   Genes: Klebsiella_variicola_KSB1_8D_05416 or Klebsiella_variicola_KSB1_8D_05450